A KEGG organism pathway
Organism: Kosakonia pseudosacchari (Prokaryotes > Bacteria > Enterobacteria > Kosakonia) (part 2 of 10)
Derived from the reference map by orthology, which does not show that the pathway is active here.

Reaction sequence 5
(6) Aminoimidazole ribotide <=> 5-Carboxyamino-1-(5-phospho-D-ribosyl)imidazole. ATP + Aminoimidazole ribotide + HCO3- <=> ADP + Orthophosphate + 5-Carboxyamino-1-(5-phospho-D-ribosyl)imidazole (R07404, EC 6.3.4.18). Catalysed by 5-(carboxyamino)imidazole ribonucleotide synthase: purK (IP581_05565).
(7) 5-Carboxyamino-1-(5-phospho-D-ribosyl)imidazole <=> 1-(5-Phospho-D-ribosyl)-5-amino-4-imidazolecarboxylate (R07405, EC 5.4.99.18). Catalysed by 5-(carboxyamino)imidazole ribonucleotide mutase: purE (IP581_05570).
(8) 1-(5-Phospho-D-ribosyl)-5-amino-4-imidazolecarboxylate <=> 1-(5'-Phosphoribosyl)-5-amino-4-(N-succinocarboxamide)-imidazole. ATP + 1-(5-Phospho-D-ribosyl)-5-amino-4-imidazolecarboxylate + L-Aspartate <=> ADP + Orthophosphate + 1-(5'-Phosphoribosyl)-5-amino-4-(N-succinocarboxamide)-imidazole (R04591, EC 6.3.2.6). Catalysed by phosphoribosylaminoimidazole-succinocarboxamide synthase: purC (IP581_16425).
(9) 1-(5'-Phosphoribosyl)-5-amino-4-(N-succinocarboxamide)-imidazole <=> 1-(5'-Phosphoribosyl)-5-amino-4-imidazolecarboxamide. 1-(5'-Phosphoribosyl)-5-amino-4-(N-succinocarboxamide)-imidazole <=> Fumarate + 1-(5'-Phosphoribosyl)-5-amino-4-imidazolecarboxamide (R04559, EC 4.3.2.2). Catalysed by adenylosuccinate lyase: purB (IP581_09145).
(10) 1-(5'-Phosphoribosyl)-5-amino-4-imidazolecarboxamide <=> 1-(5'-Phosphoribosyl)-5-formamido-4-imidazolecarboxamide. 10-Formyltetrahydrofolate + 1-(5'-Phosphoribosyl)-5-amino-4-imidazolecarboxamide <=> Tetrahydrofolate + 1-(5'-Phosphoribosyl)-5-formamido-4-imidazolecarboxamide (R04560, EC 2.1.2.3). Catalysed by phosphoribosylaminoimidazolecarboxamide formyltransferase / IMP cyclohydrolase: purH (IP581_01230).
(11) 1-(5'-Phosphoribosyl)-5-formamido-4-imidazolecarboxamide <=> IMP. IMP + H2O <=> 1-(5'-Phosphoribosyl)-5-formamido-4-imidazolecarboxamide (R01127, EC 3.5.4.10). Catalysed by phosphoribosylaminoimidazolecarboxamide formyltransferase / IMP cyclohydrolase: purH.

Reaction sequence 6
(1) beta-D-Glucose 6-phosphate <=> D-Glucono-1,5-lactone 6-phosphate. beta-D-Glucose 6-phosphate + NADP+ <=> D-Glucono-1,5-lactone 6-phosphate + NADPH + H+ (R02736, EC 1.1.1.363, 1.1.1.49). Catalysed by glucose-6-phosphate 1-dehydrogenase: zwf (IP581_13550). Alternatively: beta-D-Glucose 6-phosphate + NAD+ <=> D-Glucono-1,5-lactone 6-phosphate + NADH + H+ (R10907, EC 1.1.1.363). Catalysed by glucose-6-phosphate 1-dehydrogenase: zwf.
(2) D-Glucono-1,5-lactone 6-phosphate <=> 6-Phospho-D-gluconate. D-Glucono-1,5-lactone 6-phosphate + H2O <=> 6-Phospho-D-gluconate (R02035, EC 3.1.1.31). Catalysed by 6-phosphogluconolactonase: IP581_02480, pgl (IP581_06925).
(3) 6-Phospho-D-gluconate <=> D-Ribulose 5-phosphate. 6-Phospho-D-gluconate + NADP+ <=> D-Ribulose 5-phosphate + CO2 + NADPH + H+ (R01528, EC 1.1.1.44). Catalysed by 6-phosphogluconate dehydrogenase: gndA (IP581_14535). Alternatively: 6-Phospho-D-gluconate + NAD+ <=> D-Ribulose 5-phosphate + CO2 + NADH + H+ (R10221, EC 1.1.1.343). Catalysed by 6-phosphogluconate dehydrogenase: gndA.
(4) D-Ribulose 5-phosphate <=> D-Xylulose 5-phosphate (R01529, EC 5.1.3.1). Catalysed by ribulose-phosphate 3-epimerase: rpe (IP581_21445).
(5) From the product of step 3: D-Ribulose 5-phosphate <=> D-Ribose 5-phosphate. D-Ribose 5-phosphate <=> D-Ribulose 5-phosphate (R01056, EC 5.3.1.6). Catalysed by ribose 5-phosphate isomerase A: rpiA (IP581_19115).
(6) D-Ribose 5-phosphate + D-Xylulose 5-phosphate <=> Sedoheptulose 7-phosphate + D-Glyceraldehyde 3-phosphate. Sedoheptulose 7-phosphate + D-Glyceraldehyde 3-phosphate <=> D-Ribose 5-phosphate + D-Xylulose 5-phosphate (R01641, EC 2.2.1.1). Catalysed by transketolase: IP581_15660, IP581_15665, tkt (IP581_16350), tkt (IP581_19160).
(7) Sedoheptulose 7-phosphate + D-Glyceraldehyde 3-phosphate <=> D-Erythrose 4-phosphate + D-Fructose 6-phosphate (R08575, EC 2.2.1.2). Catalysed by transaldolase: tal (IP581_03425), tal (IP581_16345).
(8) D-Erythrose 4-phosphate + D-Xylulose 5-phosphate <=> D-Fructose 6-phosphate + D-Glyceraldehyde 3-phosphate. D-Fructose 6-phosphate + D-Glyceraldehyde 3-phosphate <=> D-Erythrose 4-phosphate + D-Xylulose 5-phosphate (R01067, EC 2.2.1.1). Catalysed by transketolase: IP581_15660, IP581_15665, tkt.
(9) D-Fructose 6-phosphate <=> alpha-D-Glucose 6-phosphate. alpha-D-Glucose 6-phosphate <=> D-Fructose 6-phosphate (R13199, EC 5.3.1.9). Catalysed by glucose-6-phosphate isomerase: pgi (IP581_01365).
(10) alpha-D-Glucose 6-phosphate <=> beta-D-Glucose 6-phosphate (R02739, EC 5.1.3.15, 5.3.1.9). Catalysed by glucose-6-phosphate 1-epimerase: IP581_09705; glucose-6-phosphate isomerase: pgi.

Reaction sequence 7
(1) L-Glutamate <=> L-Glutamyl-tRNA(Glu). tRNA(Glu) + L-Glutamate + ATP <=> L-Glutamyl-tRNA(Glu) + Diphosphate + AMP (R05578, EC 6.1.1.17). Catalysed by glutamyl-tRNA synthetase: gltX (IP581_16190).
(2) L-Glutamyl-tRNA(Glu) <=> (S)-4-Amino-5-oxopentanoate. L-Glutamyl-tRNA(Glu) + NADPH + H+ <=> (S)-4-Amino-5-oxopentanoate + tRNA(Glu) + NADP+ (R04109, EC 1.2.1.70). Catalysed by glutamyl-tRNA reductase: hemA (IP581_12510).
(3) (S)-4-Amino-5-oxopentanoate <=> 5-Aminolevulinate. 5-Aminolevulinate <=> (S)-4-Amino-5-oxopentanoate (R02272, EC 5.4.3.8). Catalysed by glutamate-1-semialdehyde 2,1-aminomutase: hemL (IP581_04020).
(4) 5-Aminolevulinate <=> Porphobilinogen. 2 5-Aminolevulinate <=> Porphobilinogen + 2 H2O (R00036, EC 4.2.1.24). Catalysed by porphobilinogen synthase: hemB (IP581_04770).
(5) Porphobilinogen <=> Hydroxymethylbilane. 4 Porphobilinogen + H2O <=> Hydroxymethylbilane + 4 Ammonia (R00084, EC 2.5.1.61). Catalysed by hydroxymethylbilane synthase: hemC (IP581_00825).
(6) Hydroxymethylbilane <=> Uroporphyrinogen III. Hydroxymethylbilane <=> Uroporphyrinogen III + H2O (R03165, EC 4.2.1.75). Catalysed by uroporphyrinogen-III synthase: hemD (IP581_00820).
(7) Uroporphyrinogen III <=> Coproporphyrinogen III. Uroporphyrinogen III <=> Coproporphyrinogen III + 4 CO2 (R03197, EC 4.1.1.37). Catalysed by uroporphyrinogen decarboxylase: hemE (IP581_01200).
(8) Coproporphyrinogen III <=> Protoporphyrinogen IX. Coproporphyrinogen III + Oxygen <=> Protoporphyrinogen IX + 2 CO2 + 2 H2O (R03220, EC 1.3.3.3). Catalysed by coproporphyrinogen III oxidase: hemF (IP581_16335). Alternatively: Coproporphyrinogen III + 2 S-Adenosyl-L-methionine <=> Protoporphyrinogen IX + 2 CO2 + 2 L-Methionine + 2 5'-Deoxyadenosine (R06895, EC 1.3.98.3). Catalysed by oxygen-independent coproporphyrinogen III oxidase: hemN (IP581_00140), IP581_11255.
(9) Protoporphyrinogen IX <=> Protoporphyrin. Protoporphyrinogen IX + 3 Quinone <=> Protoporphyrin + 3 Hydroquinone (R09489, EC 1.3.5.3). Catalysed by menaquinone-dependent protoporphyrinogen oxidase: hemG (IP581_01030). Alternatively: Protoporphyrinogen IX + 3 Acceptor <=> Protoporphyrin + 3 Reduced acceptor (R12605, EC 1.3.99.-). Catalysed by protoporphyrinogen IX oxidase: IP581_10270.
(10) Protoporphyrin <=> Heme. Protoporphyrin + Fe2+ <=> Heme + 2 H+ (R00310, EC 4.98.1.1). Catalysed by protoporphyrin/coproporphyrin ferrochelatase: hemH (IP581_05445).

Reaction sequence 8
(1) Pyruvate <=> (S)-2-Acetolactate. (S)-2-Acetolactate + CO2 <=> 2 Pyruvate (R00226, EC 2.2.1.6). Catalysed by acetolactate synthase I/II/III large subunit: IP581_00660, ilvI (IP581_03680), alsS (IP581_19425), ilvB (IP581_22940); acetolactate synthase I/III small subunit: ilvN (IP581_03685), ilvN (IP581_22935); acetolactate synthase II small subunit: ilvM (IP581_00665).
(2) (S)-2-Acetolactate <=> 3-Hydroxy-3-methyl-2-oxobutanoic acid (R05071, EC 1.1.1.86). Catalysed by ketol-acid reductoisomerase: ilvC (IP581_00690).
(3) 3-Hydroxy-3-methyl-2-oxobutanoic acid => (R)-2,3-Dihydroxy-3-methylbutanoate. (R)-2,3-Dihydroxy-3-methylbutanoate + NADP+ <=> 3-Hydroxy-3-methyl-2-oxobutanoic acid + NADPH + H+ (R04440, EC 1.1.1.86). Catalysed by ketol-acid reductoisomerase: ilvC.
* Alternative to steps 2-3: (S)-2-Acetolactate => (R)-2,3-Dihydroxy-3-methylbutanoate. (R)-2,3-Dihydroxy-3-methylbutanoate + NADP+ <=> (S)-2-Acetolactate + NADPH + H+ (R04439, EC 1.1.1.86). Catalysed by ketol-acid reductoisomerase: ilvC.
(4) (R)-2,3-Dihydroxy-3-methylbutanoate <=> 3-Methyl-2-oxobutanoic acid. (R)-2,3-Dihydroxy-3-methylbutanoate <=> 3-Methyl-2-oxobutanoic acid + H2O (R04441, EC 4.2.1.9). Catalysed by dihydroxy-acid dehydratase: ilvD (IP581_00675).
(5) 3-Methyl-2-oxobutanoic acid <=> L-Valine. L-Valine + 2-Oxoglutarate <=> 3-Methyl-2-oxobutanoic acid + L-Glutamate (R01214, EC 2.6.1.42). Catalysed by branched-chain amino acid aminotransferase: IP581_00670.
(6) New starting compound: 2-Oxobutanoate <=> (S)-2-Aceto-2-hydroxybutanoate. Pyruvate + 2-Oxobutanoate <=> (S)-2-Aceto-2-hydroxybutanoate + CO2 (R08648, EC 2.2.1.6). Catalysed by acetolactate synthase I/II/III large subunit: IP581_00660, ilvI, alsS, ilvB; acetolactate synthase I/III small subunit: ilvN; acetolactate synthase II small subunit: ilvM.
(7) (S)-2-Aceto-2-hydroxybutanoate <=> (R)-3-Hydroxy-3-methyl-2-oxopentanoate (R05069, EC 1.1.1.86). Catalysed by ketol-acid reductoisomerase: ilvC.
(8) (R)-3-Hydroxy-3-methyl-2-oxopentanoate => (R)-2,3-Dihydroxy-3-methylpentanoate. (R)-2,3-Dihydroxy-3-methylpentanoate + NADP+ <=> (R)-3-Hydroxy-3-methyl-2-oxopentanoate + NADPH + H+ (R05068, EC 1.1.1.86). Catalysed by ketol-acid reductoisomerase: ilvC.
(9) (R)-2,3-Dihydroxy-3-methylpentanoate <=> (S)-3-Methyl-2-oxopentanoic acid. (R)-2,3-Dihydroxy-3-methylpentanoate <=> (S)-3-Methyl-2-oxopentanoic acid + H2O (R05070, EC 4.2.1.9). Catalysed by dihydroxy-acid dehydratase: ilvD.
(10) (S)-3-Methyl-2-oxopentanoic acid <=> L-Isoleucine. L-Isoleucine + 2-Oxoglutarate <=> (S)-3-Methyl-2-oxopentanoic acid + L-Glutamate (R02199, EC 2.6.1.42). Catalysed by branched-chain amino acid aminotransferase: IP581_00670.

Reaction sequence 9 (genes listed for only part of it)
(1) L-Methionine <=> S-Adenosyl-L-methionine. Orthophosphate + Diphosphate + S-Adenosyl-L-methionine <=> ATP + L-Methionine + H2O (R00177, EC 2.5.1.6). Catalysed by S-adenosylmethionine synthetase: metK (IP581_19185).
(2) S-Adenosyl-L-methionine <=> S-Adenosylmethioninamine. S-Adenosyl-L-methionine + H+ <=> S-Adenosylmethioninamine + CO2 (R00178, EC 4.1.1.50). Catalysed by S-adenosylmethionine decarboxylase: speD (IP581_03895).
(3) S-Adenosylmethioninamine <=> 5'-Methylthioadenosine. S-Adenosylmethioninamine + Putrescine <=> 5'-Methylthioadenosine + Spermidine (R01920, EC 2.5.1.16). Catalysed by spermidine synthase: speE (IP581_03900).
(4) 5'-Methylthioadenosine <=> 5-Methylthio-D-ribose. 5'-Methylthioadenosine + H2O <=> Adenine + 5-Methylthio-D-ribose (R01401, EC 3.2.2.9). Catalysed by adenosylhomocysteine nucleosidase: mtnN (IP581_04045).
(5) 5-Methylthio-D-ribose <=> S-Methyl-5-thio-D-ribose 1-phosphate. ATP + 5-Methylthio-D-ribose <=> ADP + S-Methyl-5-thio-D-ribose 1-phosphate (R04143, EC 2.7.1.100). Catalysed by 5-methylthioribose kinase: IP581_06125.
* Alternative to steps 4-5: 5'-Methylthioadenosine <=> S-Methyl-5-thio-D-ribose 1-phosphate. 5'-Methylthioadenosine + Orthophosphate <=> Adenine + S-Methyl-5-thio-D-ribose 1-phosphate (R01402, EC 2.4.2.28). Catalysed by purine-nucleoside/S-methyl-5'-thioadenosine phosphorylase / adenosine deaminase: pgeF (IP581_17080).
(6) S-Methyl-5-thio-D-ribose 1-phosphate <=> S-Methyl-5-thio-D-ribulose 1-phosphate (R04420, EC 5.3.1.23). Catalysed by methylthioribose-1-phosphate isomerase: mtnA (IP581_06130).
(7) S-Methyl-5-thio-D-ribulose 1-phosphate <=> 2,3-Diketo-5-methylthiopentyl-1-phosphate. S-Methyl-5-thio-D-ribulose 1-phosphate <=> 2,3-Diketo-5-methylthiopentyl-1-phosphate + H2O (R07392, EC 4.2.1.109). Catalysed by methylthioribulose-1-phosphate dehydratase: IP581_06275.
(8) 2,3-Diketo-5-methylthiopentyl-1-phosphate <=> 2-Hydroxy-3-keto-5-methylthiopentenyl-1-phosphate. Reaction R07393. No gene is listed for this step.
(9) 2-Hydroxy-3-keto-5-methylthiopentenyl-1-phosphate <=> 1,2-Dihydroxy-5-(methylthio)pent-1-en-3-one. Reaction R07394. No gene is listed for this step.
* Alternative to steps 8-9: 2,3-Diketo-5-methylthiopentyl-1-phosphate <=> 1,2-Dihydroxy-5-(methylthio)pent-1-en-3-one. 2,3-Diketo-5-methylthiopentyl-1-phosphate + H2O <=> 1,2-Dihydroxy-5-(methylthio)pent-1-en-3-one + Orthophosphate (R07395, EC 3.1.3.77). Catalysed by enolase-phosphatase E1: mtnC (IP581_06270).
(10) 1,2-Dihydroxy-5-(methylthio)pent-1-en-3-one <=> 4-Methylthio-2-oxobutanoic acid. 1,2-Dihydroxy-5-(methylthio)pent-1-en-3-one + Oxygen <=> 4-Methylthio-2-oxobutanoic acid + Formate (R07364, EC 1.13.11.54). Catalysed by 1,2-dihydroxy-3-keto-5-methylthiopentene dioxygenase: IP581_06265.
(11) 4-Methylthio-2-oxobutanoic acid <=> L-Methionine. 4-Methylthio-2-oxobutanoic acid + L-Glutamate <=> L-Methionine + 2-Oxoglutarate (R07396, EC 2.6.1.57). Catalysed by aromatic-amino-acid transaminase: tyrB (IP581_01520).

Reaction sequence 10
(1) 5-Phospho-alpha-D-ribose 1-diphosphate <=> 1-(5-Phospho-D-ribosyl)-ATP. 1-(5-Phospho-D-ribosyl)-ATP + Diphosphate <=> ATP + 5-Phospho-alpha-D-ribose 1-diphosphate (R01071, EC 2.4.2.17). Catalysed by ATP phosphoribosyltransferase: hisG (IP581_14480).
(2) 1-(5-Phospho-D-ribosyl)-ATP <=> Phosphoribosyl-AMP. 1-(5-Phospho-D-ribosyl)-ATP + H2O <=> Phosphoribosyl-AMP + Diphosphate (R04035, EC 3.6.1.31). Catalysed by phosphoribosyl-AMP cyclohydrolase / phosphoribosyl-ATP pyrophosphohydrolase: IP581_14515.
(3) Phosphoribosyl-AMP <=> 5-(5-Phospho-D-ribosylaminoformimino)-1-(5-phosphoribosyl)-imidazole-4-carboxamide. Phosphoribosyl-AMP + H2O <=> 5-(5-Phospho-D-ribosylaminoformimino)-1-(5-phosphoribosyl)-imidazole-4-carboxamide (R04037, EC 3.5.4.19). Catalysed by phosphoribosyl-AMP cyclohydrolase / phosphoribosyl-ATP pyrophosphohydrolase: IP581_14515.
(4) 5-(5-Phospho-D-ribosylaminoformimino)-1-(5-phosphoribosyl)-imidazole-4-carboxamide <=> N-(5'-Phospho-D-1'-ribulosylformimino)-5-amino-1-(5''-phospho-D-ribosyl)-4-imidazolecarboxamide (R04640, EC 5.3.1.16). Catalysed by phosphoribosylformimino-5-aminoimidazole carboxamide ribotide isomerase: hisA (IP581_14505).
(5) N-(5'-Phospho-D-1'-ribulosylformimino)-5-amino-1-(5''-phospho-D-ribosyl)-4-imidazolecarboxamide <=> D-erythro-1-(Imidazol-4-yl)glycerol 3-phosphate. N-(5'-Phospho-D-1'-ribulosylformimino)-5-amino-1-(5''-phospho-D-ribosyl)-4-imidazolecarboxamide + L-Glutamine <=> D-erythro-1-(Imidazol-4-yl)glycerol 3-phosphate + 1-(5'-Phosphoribosyl)-5-amino-4-imidazolecarboxamide + L-Glutamate (R04558, EC 4.3.2.10). Catalysed by imidazole glycerol-phosphate synthase subunit HisF: hisF (IP581_14510); imidazole glycerol-phosphate synthase subunit HisH: hisH (IP581_14500).
(6) D-erythro-1-(Imidazol-4-yl)glycerol 3-phosphate <=> 3-(Imidazol-4-yl)-2-oxopropyl phosphate. D-erythro-1-(Imidazol-4-yl)glycerol 3-phosphate <=> 3-(Imidazol-4-yl)-2-oxopropyl phosphate + H2O (R03457, EC 4.2.1.19). Catalysed by imidazoleglycerol-phosphate dehydratase / histidinol-phosphatase: hisB (IP581_14495).
(7) 3-(Imidazol-4-yl)-2-oxopropyl phosphate <=> L-Histidinol phosphate. L-Histidinol phosphate + 2-Oxoglutarate <=> 3-(Imidazol-4-yl)-2-oxopropyl phosphate + L-Glutamate (R03243, EC 2.6.1.9). Catalysed by histidinol-phosphate aminotransferase: hisC (IP581_14490).
(8) L-Histidinol phosphate <=> L-Histidinol. L-Histidinol phosphate + H2O <=> L-Histidinol + Orthophosphate (R03013, EC 3.1.3.15). Catalysed by imidazoleglycerol-phosphate dehydratase / histidinol-phosphatase: hisB.
(9) L-Histidinol <=> L-Histidinal. L-Histidinol + NAD+ <=> L-Histidinal + NADH + H+ (R03012, EC 1.1.1.23). Catalysed by histidinol dehydrogenase: hisD (IP581_14485).
(10) L-Histidinal <=> L-Histidine. L-Histidinal + H2O + NAD+ <=> L-Histidine + NADH + H+ (R01163, EC 1.1.1.23). Catalysed by histidinol dehydrogenase: hisD.

Reaction sequence 11
(1) UDP-N-acetyl-alpha-D-glucosamine <=> UDP-3-O-(3-hydroxytetradecanoyl)-N-acetylglucosamine. (3R)-3-Hydroxytetradecanoyl-[acyl-carrier protein] + UDP-N-acetyl-alpha-D-glucosamine <=> Acyl-carrier protein + UDP-3-O-(3-hydroxytetradecanoyl)-N-acetylglucosamine (R04567, EC 2.3.1.129). Catalysed by UDP-N-acetylglucosamine acyltransferase: lpxA (IP581_04145).
(2) UDP-3-O-(3-hydroxytetradecanoyl)-N-acetylglucosamine <=> UDP-3-O-(3-hydroxytetradecanoyl)-D-glucosamine. UDP-3-O-(3-hydroxytetradecanoyl)-N-acetylglucosamine + H2O <=> UDP-3-O-(3-hydroxytetradecanoyl)-D-glucosamine + Acetate (R04587, EC 3.5.1.108). Catalysed by UDP-3-O-[3-hydroxymyristoyl] N-acetylglucosamine deacetylase: lpxC (IP581_03770).
(3) UDP-3-O-(3-hydroxytetradecanoyl)-D-glucosamine <=> UDP-2,3-bis(3-hydroxytetradecanoyl)glucosamine. UDP-3-O-(3-hydroxytetradecanoyl)-D-glucosamine + (3R)-3-Hydroxytetradecanoyl-[acyl-carrier protein] <=> UDP-2,3-bis(3-hydroxytetradecanoyl)glucosamine + Acyl-carrier protein (R04550, EC 2.3.1.191). Catalysed by UDP-3-O-[3-hydroxymyristoyl] glucosamine N-acyltransferase: lpxD (IP581_04135).
(4) UDP-2,3-bis(3-hydroxytetradecanoyl)glucosamine <=> Lipid X. UDP-2,3-bis(3-hydroxytetradecanoyl)glucosamine + H2O <=> UMP + Lipid X (R04549, EC 3.6.1.54). Catalysed by UDP-2,3-diacylglucosamine hydrolase: lpxH (IP581_05575).
(5) UDP-2,3-bis(3-hydroxytetradecanoyl)glucosamine + Lipid X <=> Lipid A disaccharide. UDP-2,3-bis(3-hydroxytetradecanoyl)glucosamine + Lipid X <=> UDP + Lipid A disaccharide (R04606, EC 2.4.1.182). Catalysed by lipid-A-disaccharide synthase: lpxB (IP581_04150).
(6) Lipid A disaccharide <=> 2,3,2'3'-Tetrakis(3-hydroxytetradecanoyl)-D-glucosaminyl-1,6-beta-D-glucosamine 1,4'-bisphosphate. ATP + Lipid A disaccharide <=> ADP + 2,3,2'3'-Tetrakis(3-hydroxytetradecanoyl)-D-glucosaminyl-1,6-beta-D-glucosamine 1,4'-bisphosphate (R04657, EC 2.7.1.130). Catalysed by tetraacyldisaccharide 4'-kinase: lpxK (IP581_07790).
(7) 2,3,2'3'-Tetrakis(3-hydroxytetradecanoyl)-D-glucosaminyl-1,6-beta-D-glucosamine 1,4'-bisphosphate <=> 3-Deoxy-D-manno-octulosonyl-lipid IV(A). 2,3,2'3'-Tetrakis(3-hydroxytetradecanoyl)-D-glucosaminyl-1,6-beta-D-glucosamine 1,4'-bisphosphate + CMP-3-deoxy-D-manno-octulosonate <=> 3-Deoxy-D-manno-octulosonyl-lipid IV(A) + CMP (R04658, EC 2.4.99.12). Catalysed by 3-deoxy-D-manno-octulosonic-acid transferase: waaA (IP581_22560).
(8) 3-Deoxy-D-manno-octulosonyl-lipid IV(A) <=> KDO2-lipid IVA. 3-Deoxy-D-manno-octulosonyl-lipid IV(A) + CMP-3-deoxy-D-manno-octulosonate <=> KDO2-lipid IVA + CMP (R05074, EC 2.4.99.13). Catalysed by 3-deoxy-D-manno-octulosonic-acid transferase: waaA.
(9) KDO2-lipid IVA <=> Lauroyl-KDO2-lipid IV(A). Dodecanoyl-[acyl-carrier protein] + KDO2-lipid IVA <=> Lauroyl-KDO2-lipid IV(A) + Acyl-carrier protein (R05146, EC 2.3.1.241). Catalysed by Kdo2-lipid IVA lauroyltransferase/acyltransferase: IP581_08745.
(10) Lauroyl-KDO2-lipid IV(A) <=> KDO2-lipid A. Tetradecanoyl-[acp] + Lauroyl-KDO2-lipid IV(A) <=> KDO2-lipid A + Acyl-carrier protein (R05075, EC 2.3.1.243). Catalysed by lauroyl-Kdo2-lipid IVA myristoyltransferase: lpxM (IP581_13565).

Reaction sequence 12
(1) alpha-D-Glucose <=> alpha-D-Glucose 6-phosphate. ATP + alpha-D-Glucose <=> ADP + alpha-D-Glucose 6-phosphate (R01786, EC 2.7.1.2). Catalysed by glucokinase: glk (IP581_15945).
(2) alpha-D-Glucose 6-phosphate <=> D-Fructose 6-phosphate. Reaction R13199 (pgi), as in step 9 of reaction sequence 6.
(3) D-Fructose 6-phosphate <=> D-Fructose 1,6-bisphosphate. ATP + D-Fructose 6-phosphate <=> ADP + D-Fructose 1,6-bisphosphate (R00756, EC 2.7.1.11). Catalysed by 6-phosphofructokinase 1: pfkA (IP581_00405); 6-phosphofructokinase 2: pfkB (IP581_09880).
(4) D-Fructose 1,6-bisphosphate <=> Glycerone phosphate + D-Glyceraldehyde 3-phosphate (R01068, EC 4.1.2.13). Catalysed by fructose-bisphosphate aldolase, class II: IP581_01775, fbaA (IP581_19140); fructose-bisphosphate aldolase, class I: fbaB (IP581_14850).
(5) Glycerone phosphate <=> D-Glyceraldehyde 3-phosphate. D-Glyceraldehyde 3-phosphate <=> Glycerone phosphate (R01015, EC 5.3.1.1). Catalysed by triosephosphate isomerase (TIM): tpiA (IP581_00425).
(6) D-Glyceraldehyde 3-phosphate <=> 3-Phospho-D-glyceroyl phosphate. D-Glyceraldehyde 3-phosphate + Orthophosphate + NAD+ <=> 3-Phospho-D-glyceroyl phosphate + NADH + H+ (R01061, EC 1.2.1.12). Catalysed by glyceraldehyde 3-phosphate dehydrogenase (phosphorylating): gapA (IP581_09710), gap (IP581_11830), gap (IP581_12915).
(7) 3-Phospho-D-glyceroyl phosphate <=> 3-Phospho-D-glycerate. ATP + 3-Phospho-D-glycerate <=> ADP + 3-Phospho-D-glyceroyl phosphate (R01512, EC 2.7.2.3). Catalysed by phosphoglycerate kinase: pgk (IP581_19145).
(8) 3-Phospho-D-glycerate <=> 2-Phospho-D-glycerate. 2-Phospho-D-glycerate <=> 3-Phospho-D-glycerate (R01518, EC 5.4.2.11, 5.4.2.12). Catalysed by 2,3-bisphosphoglycerate-dependent phosphoglycerate mutase: gpmA (IP581_06855); 2,3-bisphosphoglycerate-independent phosphoglycerate mutase: gpmM (IP581_22480); 2,3-bisphosphoglycerate-dependent phosphoglycerate mutase: gpmB (IP581_03350).
(9) 2-Phospho-D-glycerate <=> Phosphoenolpyruvate. 2-Phospho-D-glycerate <=> Phosphoenolpyruvate + H2O (R00658, EC 4.2.1.11). Catalysed by enolase 1/2/3: eno (IP581_04450).
(10) Phosphoenolpyruvate <=> Pyruvate. ATP + Pyruvate <=> ADP + Phosphoenolpyruvate (R00200, EC 2.7.1.40). Catalysed by pyruvate kinase: pykF (IP581_10090), pyk (IP581_13560).

Reaction sequence 13
(1) L-Aspartate <=> 4-Phospho-L-aspartate. ATP + L-Aspartate <=> ADP + 4-Phospho-L-aspartate (R00480, EC 2.7.2.4). Catalysed by aspartate kinase: lysC (IP581_01360), lysC (IP581_11025); bifunctional aspartokinase / homoserine dehydrogenase 1: thrA (IP581_03400); bifunctional aspartokinase / homoserine dehydrogenase 2: IP581_00515.
(2) 4-Phospho-L-aspartate <=> L-Aspartate 4-semialdehyde. L-Aspartate 4-semialdehyde + Orthophosphate + NADP+ <=> 4-Phospho-L-aspartate + NADPH + H+ (R02291, EC 1.2.1.11). Catalysed by aspartate-semialdehyde dehydrogenase: asd (IP581_21645).
(3) L-Aspartate 4-semialdehyde <=> (2S,4S)-4-Hydroxy-2,3,4,5-tetrahydrodipicolinate. L-Aspartate 4-semialdehyde + Pyruvate <=> (2S,4S)-4-Hydroxy-2,3,4,5-tetrahydrodipicolinate + H2O (R10147, EC 4.3.3.7). Catalysed by 4-hydroxy-tetrahydrodipicolinate synthase: dapA (IP581_16435), IP581_22795.
(4) (2S,4S)-4-Hydroxy-2,3,4,5-tetrahydrodipicolinate <=> 2,3,4,5-Tetrahydrodipicolinate. 2,3,4,5-Tetrahydrodipicolinate + NAD+ + H2O <=> (2S,4S)-4-Hydroxy-2,3,4,5-tetrahydrodipicolinate + NADH + H+ (R04198, EC 1.17.1.8). Catalysed by 4-hydroxy-tetrahydrodipicolinate reductase: dapB (IP581_03510). Alternatively: 2,3,4,5-Tetrahydrodipicolinate + NADP+ + H2O <=> (2S,4S)-4-Hydroxy-2,3,4,5-tetrahydrodipicolinate + NADPH + H+ (R04199, EC 1.17.1.8). Catalysed by 4-hydroxy-tetrahydrodipicolinate reductase: dapB.
(5) 2,3,4,5-Tetrahydrodipicolinate <=> N-Succinyl-2-L-amino-6-oxoheptanedioate. Succinyl-CoA + 2,3,4,5-Tetrahydrodipicolinate + H2O <=> CoA + N-Succinyl-2-L-amino-6-oxoheptanedioate (R04365, EC 2.3.1.117). Catalysed by 2,3,4,5-tetrahydropyridine-2,6-dicarboxylate N-succinyltransferase: dapD (IP581_04070).
(6) N-Succinyl-2-L-amino-6-oxoheptanedioate <=> N-Succinyl-LL-2,6-diaminoheptanedioate. N-Succinyl-LL-2,6-diaminoheptanedioate + 2-Oxoglutarate <=> N-Succinyl-2-L-amino-6-oxoheptanedioate + L-Glutamate (R04475, EC 2.6.1.17). Catalysed by acetylornithine/N-succinyldiaminopimelate aminotransferase: IP581_21385.
(7) N-Succinyl-LL-2,6-diaminoheptanedioate <=> LL-2,6-Diaminoheptanedioate. N-Succinyl-LL-2,6-diaminoheptanedioate + H2O <=> Succinate + LL-2,6-Diaminoheptanedioate (R02734, EC 3.5.1.18). Catalysed by succinyl-diaminopimelate desuccinylase: dapE (IP581_16400).
(8) LL-2,6-Diaminoheptanedioate <=> meso-2,6-Diaminoheptanedioate (R02735, EC 5.1.1.7). Catalysed by diaminopimelate epimerase: dapF (IP581_00845).
(9) meso-2,6-Diaminoheptanedioate <=> L-Lysine. meso-2,6-Diaminoheptanedioate <=> L-Lysine + CO2 (R00451, EC 4.1.1.20). Catalysed by diaminopimelate decarboxylase: lysA (IP581_18695).

Reaction sequence 14 (genes listed for only part of it)
(1) L-Aspartate <=> 4-Phospho-L-aspartate. Reaction R00480 (lysC, thrA, IP581_00515), as in step 1 of reaction sequence 13.
(2) 4-Phospho-L-aspartate <=> L-Aspartate 4-semialdehyde. Reaction R02291 (asd), as in step 2 of reaction sequence 13.
(3) L-Aspartate 4-semialdehyde <=> L-Homoserine. L-Homoserine + NAD+ <=> L-Aspartate 4-semialdehyde + NADH + H+ (R01773, EC 1.1.1.3). Catalysed by bifunctional aspartokinase / homoserine dehydrogenase 1: thrA; bifunctional aspartokinase / homoserine dehydrogenase 2: IP581_00515. Alternatively: L-Homoserine + NADP+ <=> L-Aspartate 4-semialdehyde + NADPH + H+ (R01775, EC 1.1.1.3). Catalysed by bifunctional aspartokinase / homoserine dehydrogenase 1: thrA; bifunctional aspartokinase / homoserine dehydrogenase 2: IP581_00515.
(4) L-Homoserine <=> O-Succinyl-L-homoserine. Succinyl-CoA + L-Homoserine <=> CoA + O-Succinyl-L-homoserine (R01777, EC 2.3.1.46). Catalysed by homoserine O-succinyltransferase/O-acetyltransferase: metA (IP581_01260).
(5) O-Succinyl-L-homoserine <=> L-Cystathionine. O-Succinyl-L-homoserine + L-Cysteine <=> L-Cystathionine + Succinate (R03260, EC 2.5.1.48). Catalysed by cystathionine gamma-synthase: metB (IP581_00510).
(6) From the product of step 3: L-Homoserine <=> O-Phospho-L-homoserine. ATP + L-Homoserine <=> ADP + O-Phospho-L-homoserine (R01771, EC 2.7.1.39). Catalysed by homoserine kinase: thrB (IP581_03405).
(7) O-Phospho-L-homoserine <=> L-Cystathionine. Reaction R13363. No gene is listed for this step.
(8) L-Cystathionine <=> L-Homocysteine. L-Cystathionine + H2O <=> L-Homocysteine + Ammonia + Pyruvate (R01286, EC 4.4.1.13). Catalysed by cysteine-S-conjugate beta-lyase: metC (IP581_19615); cysteine-S-conjugate beta-lyase: IP581_10335, IP581_23640.
(9) L-Homocysteine <=> L-Methionine. 5-Methyltetrahydrofolate + L-Homocysteine <=> Tetrahydrofolate + L-Methionine (R00946, EC 2.1.1.13). Catalysed by 5-methyltetrahydrofolate--homocysteine methyltransferase: metH (IP581_01295). Alternatively: 5-Methyltetrahydropteroyltri-L-glutamate + L-Homocysteine <=> Tetrahydropteroyltri-L-glutamate + L-Methionine (R04405, EC 2.1.1.14). Catalysed by 5-methyltetrahydropteroyltriglutamate--homocysteine methyltransferase: metE (IP581_00935).

Reaction sequence 15
(1) Cob(II)yrinate a,c diamide <=> Adenosyl cobyrinate a,c diamide. 2 ATP + 2 Cob(II)yrinate a,c diamide + [Reduced NADPH---hemoprotein reductase] <=> 2 Triphosphate + 2 Adenosyl cobyrinate a,c diamide + [Oxidized NADPH---hemoprotein reductase] (R12184, EC 2.5.1.17). Catalysed by cob(I)alamin adenosyltransferase: cobO (IP581_12195).
(2) Adenosyl cobyrinate a,c diamide <=> Adenosyl cobyrinate hexaamide. Adenosyl cobyrinate a,c diamide + 4 L-Glutamine + 4 ATP + 4 H2O <=> Adenosyl cobyrinate hexaamide + 4 L-Glutamate + 4 Orthophosphate + 4 ADP (R05225, EC 6.3.5.10). Catalysed by adenosylcobyric acid synthase: IP581_14360.
(3) Adenosyl cobyrinate hexaamide <=> Adenosyl cobinamide. ATP + Adenosyl cobyrinate hexaamide + (R)-1-Aminopropan-2-ol <=> ADP + Orthophosphate + Adenosyl cobinamide (R07302, EC 6.3.1.10). Catalysed by adenosylcobinamide-phosphate synthase: IP581_14415.
(4) Adenosyl cobinamide <=> Adenosyl cobinamide phosphate. Adenosyl cobinamide + ATP <=> Adenosyl cobinamide phosphate + ADP (R05221, EC 2.7.1.156). Catalysed by adenosylcobinamide kinase / adenosylcobinamide-phosphate guanylyltransferase: cobU (IP581_14355). Alternatively: Adenosyl cobinamide + GTP <=> Adenosyl cobinamide phosphate + GDP (R06558, EC 2.7.1.156). Catalysed by adenosylcobinamide kinase / adenosylcobinamide-phosphate guanylyltransferase: cobU.

Name of this pathway: Metabolic pathways - Kosakonia pseudosacchari
KEGG pathway kpse01100
